Pathway: Metabolic pathways - Maribacter sp. HTCC2170 (part 1 of 6)
KEGG pathway fbc01100
Organism: Maribacter sp. HTCC2170 (Prokaryotes > Bacteria > Bacteroidota > Maribacter)
The steps and any description are KEGG's general ones. This genome's genes are matched to them by orthology.
Class: Pathway map

## Fatty acid biosynthesis, elongation (module M00083, complete in this genome)
(1) Acetyl-[acyl-carrier protein] + Malonyl-[acyl-carrier protein] <=> Acetoacetyl-[acp]. Acetyl-[acyl-carrier protein] + Malonyl-[acyl-carrier protein] <=> Acetoacetyl-[acp] + CO2 + Acyl-carrier protein (R04355, EC 2.3.1.179). Catalysed by 3-oxoacyl-[acyl-carrier-protein] synthase II: FB2170_06565.
(2) Acetoacetyl-[acp] <=> (3R)-3-Hydroxybutanoyl-[acyl-carrier protein]. (3R)-3-Hydroxybutanoyl-[acyl-carrier protein] + NADP+ <=> Acetoacetyl-[acp] + NADPH + H+ (R04533, EC 1.1.1.100). Catalysed by 3-oxoacyl-[acyl-carrier protein] reductase: FB2170_02630, FB2170_10086, FB2170_10901, FB2170_14678.
(3) (3R)-3-Hydroxybutanoyl-[acyl-carrier protein] <=> But-2-enoyl-[acyl-carrier protein]. (3R)-3-Hydroxybutanoyl-[acyl-carrier protein] <=> But-2-enoyl-[acyl-carrier protein] + H2O (R04428, EC 4.2.1.59). Catalysed by UDP-3-O-[3-hydroxymyristoyl] N-acetylglucosamine deacetylase / 3-hydroxyacyl-[acyl-carrier-protein] dehydratase: FB2170_10876.
(4) But-2-enoyl-[acyl-carrier protein] <=> Butyryl-[acp]. Butyryl-[acp] + NAD+ <=> But-2-enoyl-[acyl-carrier protein] + NADH + H+ (R04429, EC 1.3.1.9). Catalysed by enoyl-[acyl-carrier protein] reductase I: FB2170_13361; enoyl-[acyl-carrier protein] reductase II: FB2170_15808. Alternatively: Butyryl-[acp] + NADP+ <=> But-2-enoyl-[acyl-carrier protein] + NADPH + H+ (R04430, EC 1.3.1.10). Catalysed by enoyl-[acyl-carrier protein] reductase I: FB2170_13361.
(5) Butyryl-[acp] + Malonyl-[acyl-carrier protein] <=> 3-Oxohexanoyl-[acp]. Butyryl-[acp] + Malonyl-[acyl-carrier protein] <=> 3-Oxohexanoyl-[acp] + CO2 + Acyl-carrier protein (R04952, EC 2.3.1.179). Catalysed by 3-oxoacyl-[acyl-carrier-protein] synthase II: FB2170_06565.
(6) 3-Oxohexanoyl-[acp] <=> (3R)-3-Hydroxyhexanoyl-[acyl-carrier protein]. (3R)-3-Hydroxyhexanoyl-[acyl-carrier protein] + NADP+ <=> 3-Oxohexanoyl-[acp] + NADPH + H+ (R04953, EC 1.1.1.100). Catalysed by 3-oxoacyl-[acyl-carrier protein] reductase: FB2170_02630, FB2170_10086, FB2170_10901, FB2170_14678.
(7) (3R)-3-Hydroxyhexanoyl-[acyl-carrier protein] <=> trans-Hex-2-enoyl-[acp]. (3R)-3-Hydroxyhexanoyl-[acyl-carrier protein] <=> trans-Hex-2-enoyl-[acp] + H2O (R04954, EC 4.2.1.59). Catalysed by UDP-3-O-[3-hydroxymyristoyl] N-acetylglucosamine deacetylase / 3-hydroxyacyl-[acyl-carrier-protein] dehydratase: FB2170_10876.
(8) trans-Hex-2-enoyl-[acp] <=> Hexanoyl-[acp]. Hexanoyl-[acp] + NAD+ <=> trans-Hex-2-enoyl-[acp] + NADH + H+ (R04955, EC 1.3.1.9). Catalysed by enoyl-[acyl-carrier protein] reductase I: FB2170_13361; enoyl-[acyl-carrier protein] reductase II: FB2170_15808. Alternatively: Hexanoyl-[acp] + NADP+ <=> trans-Hex-2-enoyl-[acp] + NADPH + H+ (R04956, EC 1.3.1.10). Catalysed by enoyl-[acyl-carrier protein] reductase I: FB2170_13361.
(9) Hexanoyl-[acp] + Malonyl-[acyl-carrier protein] <=> 3-Oxooctanoyl-[acp]. Hexanoyl-[acp] + Malonyl-[acyl-carrier protein] <=> 3-Oxooctanoyl-[acp] + CO2 + Acyl-carrier protein (R04957, EC 2.3.1.179). Catalysed by 3-oxoacyl-[acyl-carrier-protein] synthase II: FB2170_06565.
(10) 3-Oxooctanoyl-[acp] <=> (3R)-3-Hydroxyoctanoyl-[acyl-carrier protein]. (3R)-3-Hydroxyoctanoyl-[acyl-carrier protein] + NADP+ <=> 3-Oxooctanoyl-[acp] + NADPH + H+ (R04536, EC 1.1.1.100). Catalysed by 3-oxoacyl-[acyl-carrier protein] reductase: FB2170_02630, FB2170_10086, FB2170_10901, FB2170_14678.
(11) (3R)-3-Hydroxyoctanoyl-[acyl-carrier protein] <=> trans-Oct-2-enoyl-[acp]. (3R)-3-Hydroxyoctanoyl-[acyl-carrier protein] <=> trans-Oct-2-enoyl-[acp] + H2O (R04537, EC 4.2.1.59). Catalysed by UDP-3-O-[3-hydroxymyristoyl] N-acetylglucosamine deacetylase / 3-hydroxyacyl-[acyl-carrier-protein] dehydratase: FB2170_10876.
(12) trans-Oct-2-enoyl-[acp] <=> Octanoyl-[acp]. Octanoyl-[acp] + NAD+ <=> trans-Oct-2-enoyl-[acp] + NADH + H+ (R04958, EC 1.3.1.9). Catalysed by enoyl-[acyl-carrier protein] reductase I: FB2170_13361; enoyl-[acyl-carrier protein] reductase II: FB2170_15808. Alternatively: Octanoyl-[acp] + NADP+ <=> trans-Oct-2-enoyl-[acp] + NADPH + H+ (R04959, EC 1.3.1.10). Catalysed by enoyl-[acyl-carrier protein] reductase I: FB2170_13361.
(13) Octanoyl-[acp] + Malonyl-[acyl-carrier protein] <=> 3-Oxodecanoyl-[acp]. Octanoyl-[acp] + Malonyl-[acyl-carrier protein] <=> 3-Oxodecanoyl-[acp] + CO2 + Acyl-carrier protein (R04960, EC 2.3.1.179). Catalysed by 3-oxoacyl-[acyl-carrier-protein] synthase II: FB2170_06565.
(14) 3-Oxodecanoyl-[acp] <=> (3R)-3-Hydroxydecanoyl-[acyl-carrier protein]. (3R)-3-Hydroxydecanoyl-[acyl-carrier protein] + NADP+ <=> 3-Oxodecanoyl-[acp] + NADPH (R04534, EC 1.1.1.100). Catalysed by 3-oxoacyl-[acyl-carrier protein] reductase: FB2170_02630, FB2170_10086, FB2170_10901, FB2170_14678.
(15) (3R)-3-Hydroxydecanoyl-[acyl-carrier protein] <=> trans-Dec-2-enoyl-[acp]. (3R)-3-Hydroxydecanoyl-[acyl-carrier protein] <=> trans-Dec-2-enoyl-[acp] + H2O (R04535, EC 4.2.1.59). Catalysed by UDP-3-O-[3-hydroxymyristoyl] N-acetylglucosamine deacetylase / 3-hydroxyacyl-[acyl-carrier-protein] dehydratase: FB2170_10876.
(16) trans-Dec-2-enoyl-[acp] <=> Decanoyl-[acp]. Decanoyl-[acp] + NAD+ <=> trans-Dec-2-enoyl-[acp] + NADH + H+ (R04961, EC 1.3.1.9). Catalysed by enoyl-[acyl-carrier protein] reductase I: FB2170_13361; enoyl-[acyl-carrier protein] reductase II: FB2170_15808. Alternatively: Decanoyl-[acp] + NADP+ <=> trans-Dec-2-enoyl-[acp] + NADPH + H+ (R04962, EC 1.3.1.10). Catalysed by enoyl-[acyl-carrier protein] reductase I: FB2170_13361.
(17) Decanoyl-[acp] + Malonyl-[acyl-carrier protein] <=> 3-Oxododecanoyl-[acp]. Decanoyl-[acp] + Malonyl-[acyl-carrier protein] <=> 3-Oxododecanoyl-[acp] + CO2 + Acyl-carrier protein (R04963, EC 2.3.1.179). Catalysed by 3-oxoacyl-[acyl-carrier-protein] synthase II: FB2170_06565.
(18) 3-Oxododecanoyl-[acp] <=> (3R)-3-Hydroxydodecanoyl-[acyl-carrier protein]. (3R)-3-Hydroxydodecanoyl-[acyl-carrier protein] + NADP+ <=> 3-Oxododecanoyl-[acp] + NADPH + H+ (R04964, EC 1.1.1.100). Catalysed by 3-oxoacyl-[acyl-carrier protein] reductase: FB2170_02630, FB2170_10086, FB2170_10901, FB2170_14678.
(19) (3R)-3-Hydroxydodecanoyl-[acyl-carrier protein] <=> trans-Dodec-2-enoyl-[acp]. (3R)-3-Hydroxydodecanoyl-[acyl-carrier protein] <=> trans-Dodec-2-enoyl-[acp] + H2O (R04965, EC 4.2.1.59). Catalysed by UDP-3-O-[3-hydroxymyristoyl] N-acetylglucosamine deacetylase / 3-hydroxyacyl-[acyl-carrier-protein] dehydratase: FB2170_10876.
(20) trans-Dodec-2-enoyl-[acp] <=> Dodecanoyl-[acyl-carrier protein]. Dodecanoyl-[acyl-carrier protein] + NAD+ <=> trans-Dodec-2-enoyl-[acp] + NADH + H+ (R04724, EC 1.3.1.9). Catalysed by enoyl-[acyl-carrier protein] reductase I: FB2170_13361; enoyl-[acyl-carrier protein] reductase II: FB2170_15808. Alternatively: Dodecanoyl-[acyl-carrier protein] + NADP+ <=> trans-Dodec-2-enoyl-[acp] + NADPH + H+ (R04725, EC 1.3.1.10). Catalysed by enoyl-[acyl-carrier protein] reductase I: FB2170_13361.
(21) Dodecanoyl-[acyl-carrier protein] + Malonyl-[acyl-carrier protein] <=> 3-Oxotetradecanoyl-[acp]. Dodecanoyl-[acyl-carrier protein] + Malonyl-[acyl-carrier protein] <=> 3-Oxotetradecanoyl-[acp] + CO2 + Acyl-carrier protein (R04726, EC 2.3.1.179). Catalysed by 3-oxoacyl-[acyl-carrier-protein] synthase II: FB2170_06565.
(22) 3-Oxotetradecanoyl-[acp] <=> (3R)-3-Hydroxytetradecanoyl-[acyl-carrier protein]. (3R)-3-Hydroxytetradecanoyl-[acyl-carrier protein] + NADP+ <=> 3-Oxotetradecanoyl-[acp] + NADPH + H+ (R04566, EC 1.1.1.100). Catalysed by 3-oxoacyl-[acyl-carrier protein] reductase: FB2170_02630, FB2170_10086, FB2170_10901, FB2170_14678.
(23) (3R)-3-Hydroxytetradecanoyl-[acyl-carrier protein] <=> trans-Tetradec-2-enoyl-[acp]. (3R)-3-Hydroxytetradecanoyl-[acyl-carrier protein] <=> trans-Tetradec-2-enoyl-[acp] + H2O (R04568, EC 4.2.1.59). Catalysed by UDP-3-O-[3-hydroxymyristoyl] N-acetylglucosamine deacetylase / 3-hydroxyacyl-[acyl-carrier-protein] dehydratase: FB2170_10876.
(24) trans-Tetradec-2-enoyl-[acp] <=> Tetradecanoyl-[acp]. Tetradecanoyl-[acp] + NAD+ <=> trans-Tetradec-2-enoyl-[acp] + NADH + H+ (R04966, EC 1.3.1.9). Catalysed by enoyl-[acyl-carrier protein] reductase I: FB2170_13361; enoyl-[acyl-carrier protein] reductase II: FB2170_15808. Alternatively: Tetradecanoyl-[acp] + NADP+ <=> trans-Tetradec-2-enoyl-[acp] + NADPH + H+ (R04967, EC 1.3.1.10). Catalysed by enoyl-[acyl-carrier protein] reductase I: FB2170_13361.
(25) Tetradecanoyl-[acp] + Malonyl-[acyl-carrier protein] <=> 3-Oxohexadecanoyl-[acp]. Tetradecanoyl-[acp] + Malonyl-[acyl-carrier protein] <=> 3-Oxohexadecanoyl-[acp] + CO2 + Acyl-carrier protein (R04968, EC 2.3.1.179). Catalysed by 3-oxoacyl-[acyl-carrier-protein] synthase II: FB2170_06565.
(26) 3-Oxohexadecanoyl-[acp] <=> (3R)-3-Hydroxypalmitoyl-[acyl-carrier protein]. (3R)-3-Hydroxypalmitoyl-[acyl-carrier protein] + NADP+ <=> 3-Oxohexadecanoyl-[acp] + NADPH + H+ (R04543, EC 1.1.1.100). Catalysed by 3-oxoacyl-[acyl-carrier protein] reductase: FB2170_02630, FB2170_10086, FB2170_10901, FB2170_14678.
(27) (3R)-3-Hydroxypalmitoyl-[acyl-carrier protein] <=> trans-Hexadec-2-enoyl-[acp]. (3R)-3-Hydroxypalmitoyl-[acyl-carrier protein] <=> trans-Hexadec-2-enoyl-[acp] + H2O (R04544, EC 4.2.1.59). Catalysed by UDP-3-O-[3-hydroxymyristoyl] N-acetylglucosamine deacetylase / 3-hydroxyacyl-[acyl-carrier-protein] dehydratase: FB2170_10876.
(28) trans-Hexadec-2-enoyl-[acp] <=> Hexadecanoyl-[acp]. Hexadecanoyl-[acp] + NAD+ <=> trans-Hexadec-2-enoyl-[acp] + NADH + H+ (R04969, EC 1.3.1.9). Catalysed by enoyl-[acyl-carrier protein] reductase I: FB2170_13361; enoyl-[acyl-carrier protein] reductase II: FB2170_15808. Alternatively: Hexadecanoyl-[acp] + NADP+ <=> trans-Hexadec-2-enoyl-[acp] + NADPH + H+ (R04970, EC 1.3.1.10). Catalysed by enoyl-[acyl-carrier protein] reductase I: FB2170_13361.

## Citrate cycle (TCA cycle, Krebs cycle) (module M00009, complete in this genome)
(1) Acetyl-CoA + Oxaloacetate <=> Citrate. Citrate + CoA <=> Acetyl-CoA + H2O + Oxaloacetate (R00351, EC 2.3.3.1). Catalysed by citrate synthase: FB2170_02365.
(2) Citrate <=> Isocitrate. Citrate <=> cis-Aconitate + H2O (R01325, EC 4.2.1.3). Catalysed by aconitate hydratase A / 2-methylisocitrate dehydratase: FB2170_00500. Then: Isocitrate <=> cis-Aconitate + H2O (R01900, EC 4.2.1.3). Catalysed by aconitate hydratase A / 2-methylisocitrate dehydratase: FB2170_00500. Alternatively: Citrate <=> Isocitrate (R01324, EC 4.2.1.3). Catalysed by aconitate hydratase A / 2-methylisocitrate dehydratase: FB2170_00500.
(3) Isocitrate <=> 2-Oxoglutarate. Isocitrate + NADP+ <=> Oxalosuccinate + NADPH + H+ (R01899, EC 1.1.1.42). Catalysed by isocitrate dehydrogenase: FB2170_13543. Then: Oxalosuccinate <=> 2-Oxoglutarate + CO2 (R00268, EC 1.1.1.42). Catalysed by isocitrate dehydrogenase: FB2170_13543. Alternatively: Isocitrate + NADP+ <=> 2-Oxoglutarate + CO2 + NADPH + H+ (R00267, EC 1.1.1.42). Catalysed by isocitrate dehydrogenase: FB2170_13543.
(4) 2-Oxoglutarate + Enzyme N6-(lipoyl)lysine => [Dihydrolipoyllysine-residue succinyltransferase] S-succinyldihydrolipoyllysine. 2-Oxoglutarate + Thiamin diphosphate <=> 3-Carboxy-1-hydroxypropyl-ThPP + CO2 (R00621, EC 1.2.4.2). Catalysed by 2-oxoglutarate dehydrogenase E1 component: FB2170_03275. Then: 3-Carboxy-1-hydroxypropyl-ThPP + Enzyme N6-(lipoyl)lysine <=> [Dihydrolipoyllysine-residue succinyltransferase] S-succinyldihydrolipoyllysine + Thiamin diphosphate (R03316, EC 1.2.4.2). Catalysed by 2-oxoglutarate dehydrogenase E1 component: FB2170_03275. Alternatively: 2-Oxoglutarate + Enzyme N6-(lipoyl)lysine <=> [Dihydrolipoyllysine-residue succinyltransferase] S-succinyldihydrolipoyllysine + CO2 (R01700, EC 1.2.4.2). Catalysed by 2-oxoglutarate dehydrogenase E1 component: FB2170_03275.
(5) [Dihydrolipoyllysine-residue succinyltransferase] S-succinyldihydrolipoyllysine => Succinyl-CoA + Enzyme N6-(dihydrolipoyl)lysine. Succinyl-CoA + Enzyme N6-(dihydrolipoyl)lysine <=> CoA + [Dihydrolipoyllysine-residue succinyltransferase] S-succinyldihydrolipoyllysine (R02570, EC 2.3.1.61). Catalysed by 2-oxoglutarate dehydrogenase E2 component (dihydrolipoamide succinyltransferase): FB2170_03270, FB2170_15976.
(6) Enzyme N6-(dihydrolipoyl)lysine <=> Enzyme N6-(lipoyl)lysine. Enzyme N6-(dihydrolipoyl)lysine + NAD+ <=> Enzyme N6-(lipoyl)lysine + NADH + H+ (R07618, EC 1.8.1.4). Catalysed by dihydrolipoyl dehydrogenase: FB2170_12491, FB2170_15363.
* Alternative to steps 4-5: 2-Oxoglutarate <=> Succinyl-CoA. 2 Reduced ferredoxin + Succinyl-CoA + CO2 + 2 H+ <=> 2 Oxidized ferredoxin + 2-Oxoglutarate + CoA (R01197, EC 1.2.7.11, 1.2.7.3). Catalysed by 2-oxoglutarate/2-oxoacid ferredoxin oxidoreductase subunit alpha: FB2170_07974; 2-oxoglutarate/2-oxoacid ferredoxin oxidoreductase subunit beta: FB2170_07969.
(7) Succinyl-CoA <=> Succinate. ATP + Succinate + CoA <=> ADP + Orthophosphate + Succinyl-CoA (R00405, EC 6.2.1.5). Catalysed by succinyl-CoA synthetase alpha subunit: FB2170_10896; succinyl-CoA synthetase beta subunit: FB2170_00940.
(8) Succinate <=> Fumarate. Quinone + Succinate <=> Hydroquinone + Fumarate (R02164, EC 1.3.5.1). Catalysed by succinate dehydrogenase flavoprotein subunit: FB2170_05405; succinate dehydrogenase iron-sulfur subunit: FB2170_05410; succinate dehydrogenase cytochrome b subunit: FB2170_05400.
(9) Fumarate <=> (S)-Malate. (S)-Malate <=> Fumarate + H2O (R01082, EC 4.2.1.2). Catalysed by fumarate hydratase, class II: FB2170_12786.
(10) (S)-Malate <=> Oxaloacetate. (S)-Malate + NAD+ <=> Oxaloacetate + NADH + H+ (R00342, EC 1.1.1.37). Catalysed by malate dehydrogenase: FB2170_01791.

## Valine/isoleucine biosynthesis, pyruvate => valine / 2-oxobutanoate => isoleucine (module M00019, complete in this genome)
(1) Pyruvate <=> (S)-2-Acetolactate. (S)-2-Acetolactate + CO2 <=> 2 Pyruvate (R00226, EC 2.2.1.6). Catalysed by acetolactate synthase I/II/III large subunit: FB2170_12296; acetolactate synthase I/III small subunit: FB2170_12291.
(2) (S)-2-Acetolactate <=> 3-Hydroxy-3-methyl-2-oxobutanoic acid (R05071, EC 1.1.1.86). Catalysed by ketol-acid reductoisomerase: FB2170_12286.
(3) 3-Hydroxy-3-methyl-2-oxobutanoic acid => (R)-2,3-Dihydroxy-3-methylbutanoate. (R)-2,3-Dihydroxy-3-methylbutanoate + NADP+ <=> 3-Hydroxy-3-methyl-2-oxobutanoic acid + NADPH + H+ (R04440, EC 1.1.1.86). Catalysed by ketol-acid reductoisomerase: FB2170_12286.
* Alternative to steps 2-3: (S)-2-Acetolactate => (R)-2,3-Dihydroxy-3-methylbutanoate. (R)-2,3-Dihydroxy-3-methylbutanoate + NADP+ <=> (S)-2-Acetolactate + NADPH + H+ (R04439, EC 1.1.1.86). Catalysed by ketol-acid reductoisomerase: FB2170_12286.
(4) (R)-2,3-Dihydroxy-3-methylbutanoate <=> 3-Methyl-2-oxobutanoic acid. (R)-2,3-Dihydroxy-3-methylbutanoate <=> 3-Methyl-2-oxobutanoic acid + H2O (R04441, EC 4.2.1.9). Catalysed by dihydroxy-acid dehydratase: FB2170_12301.
(5) 3-Methyl-2-oxobutanoic acid <=> L-Valine. L-Valine + 2-Oxoglutarate <=> 3-Methyl-2-oxobutanoic acid + L-Glutamate (R01214, EC 2.6.1.42). Catalysed by branched-chain amino acid aminotransferase: FB2170_01167, FB2170_10369.
(6) New starting compound: 2-Oxobutanoate <=> (S)-2-Aceto-2-hydroxybutanoate. Pyruvate + 2-Oxobutanoate <=> (S)-2-Aceto-2-hydroxybutanoate + CO2 (R08648, EC 2.2.1.6). Catalysed by acetolactate synthase I/II/III large subunit: FB2170_12296; acetolactate synthase I/III small subunit: FB2170_12291.
(7) (S)-2-Aceto-2-hydroxybutanoate <=> (R)-3-Hydroxy-3-methyl-2-oxopentanoate (R05069, EC 1.1.1.86). Catalysed by ketol-acid reductoisomerase: FB2170_12286.
(8) (R)-3-Hydroxy-3-methyl-2-oxopentanoate => (R)-2,3-Dihydroxy-3-methylpentanoate. (R)-2,3-Dihydroxy-3-methylpentanoate + NADP+ <=> (R)-3-Hydroxy-3-methyl-2-oxopentanoate + NADPH + H+ (R05068, EC 1.1.1.86). Catalysed by ketol-acid reductoisomerase: FB2170_12286.
(9) (R)-2,3-Dihydroxy-3-methylpentanoate <=> (S)-3-Methyl-2-oxopentanoic acid. (R)-2,3-Dihydroxy-3-methylpentanoate <=> (S)-3-Methyl-2-oxopentanoic acid + H2O (R05070, EC 4.2.1.9). Catalysed by dihydroxy-acid dehydratase: FB2170_12301.
(10) (S)-3-Methyl-2-oxopentanoic acid <=> L-Isoleucine. L-Isoleucine + 2-Oxoglutarate <=> (S)-3-Methyl-2-oxopentanoic acid + L-Glutamate (R02199, EC 2.6.1.42). Catalysed by branched-chain amino acid aminotransferase: FB2170_01167, FB2170_10369.

## Glycolysis (Embden-Meyerhof pathway), glucose => pyruvate (module M00001, complete in this genome)
(1) alpha-D-Glucose <=> alpha-D-Glucose 6-phosphate. ATP + alpha-D-Glucose <=> ADP + alpha-D-Glucose 6-phosphate (R01786, EC 2.7.1.2). Catalysed by glucokinase: FB2170_07529, FB2170_17456. Alternatively: Polyphosphate + alpha-D-Glucose <=> Polyphosphate + alpha-D-Glucose 6-phosphate (R02189, EC 2.7.1.63). Catalysed by polyphosphate glucokinase: FB2170_01906.
(2) alpha-D-Glucose 6-phosphate <=> D-Fructose 6-phosphate (R13199, EC 5.3.1.9). Catalysed by glucose-6-phosphate isomerase: FB2170_07155.
(3) D-Fructose 6-phosphate <=> D-Fructose 1,6-bisphosphate. ATP + D-Fructose 6-phosphate <=> ADP + D-Fructose 1,6-bisphosphate (R00756, EC 2.7.1.11). Catalysed by 6-phosphofructokinase 1: FB2170_09866, FB2170_16991.
(4) D-Fructose 1,6-bisphosphate <=> Glycerone phosphate + D-Glyceraldehyde 3-phosphate (R01068, EC 4.1.2.13). Catalysed by fructose-bisphosphate aldolase, class II: FB2170_16791.
(5) Glycerone phosphate <=> D-Glyceraldehyde 3-phosphate. D-Glyceraldehyde 3-phosphate <=> Glycerone phosphate (R01015, EC 5.3.1.1). Catalysed by triosephosphate isomerase (TIM): FB2170_01632.
(6) D-Glyceraldehyde 3-phosphate <=> 3-Phospho-D-glyceroyl phosphate. D-Glyceraldehyde 3-phosphate + Orthophosphate + NAD+ <=> 3-Phospho-D-glyceroyl phosphate + NADH + H+ (R01061, EC 1.2.1.12). Catalysed by glyceraldehyde 3-phosphate dehydrogenase (phosphorylating): FB2170_00180, FB2170_09871, FB2170_13518, FB2170_16516.
(7) 3-Phospho-D-glyceroyl phosphate <=> 3-Phospho-D-glycerate. ATP + 3-Phospho-D-glycerate <=> ADP + 3-Phospho-D-glyceroyl phosphate (R01512, EC 2.7.2.3). Catalysed by phosphoglycerate kinase: FB2170_05870.
(8) 3-Phospho-D-glycerate <=> 2-Phospho-D-glycerate. 2-Phospho-D-glycerate <=> 3-Phospho-D-glycerate (R01518, EC 5.4.2.12). Catalysed by 2,3-bisphosphoglycerate-independent phosphoglycerate mutase: FB2170_16671.
(9) 2-Phospho-D-glycerate <=> Phosphoenolpyruvate. 2-Phospho-D-glycerate <=> Phosphoenolpyruvate + H2O (R00658, EC 4.2.1.11). Catalysed by enolase 1/2/3: FB2170_02375.
(10) Phosphoenolpyruvate <=> Pyruvate. ATP + Pyruvate <=> ADP + Phosphoenolpyruvate (R00200, EC 2.7.1.40). Catalysed by pyruvate kinase: FB2170_06580, FB2170_15803.

## Heme biosynthesis, plants and bacteria, glutamate => heme (module M00121, complete in this genome)
(1) L-Glutamate <=> L-Glutamyl-tRNA(Glu). tRNA(Glu) + L-Glutamate + ATP <=> L-Glutamyl-tRNA(Glu) + Diphosphate + AMP (R05578, EC 6.1.1.17). Catalysed by glutamyl-tRNA synthetase: FB2170_05915.
(2) L-Glutamyl-tRNA(Glu) <=> (S)-4-Amino-5-oxopentanoate. L-Glutamyl-tRNA(Glu) + NADPH + H+ <=> (S)-4-Amino-5-oxopentanoate + tRNA(Glu) + NADP+ (R04109, EC 1.2.1.70). Catalysed by glutamyl-tRNA reductase: FB2170_05155.
(3) (S)-4-Amino-5-oxopentanoate <=> 5-Aminolevulinate. 5-Aminolevulinate <=> (S)-4-Amino-5-oxopentanoate (R02272, EC 5.4.3.8). Catalysed by glutamate-1-semialdehyde 2,1-aminomutase: FB2170_08894.
(4) 5-Aminolevulinate <=> Porphobilinogen. 2 5-Aminolevulinate <=> Porphobilinogen + 2 H2O (R00036, EC 4.2.1.24). Catalysed by porphobilinogen synthase: FB2170_05200.
(5) Porphobilinogen <=> Hydroxymethylbilane. 4 Porphobilinogen + H2O <=> Hydroxymethylbilane + 4 Ammonia (R00084, EC 2.5.1.61). Catalysed by hydroxymethylbilane synthase: FB2170_05160.
(6) Hydroxymethylbilane <=> Uroporphyrinogen III. Hydroxymethylbilane <=> Uroporphyrinogen III + H2O (R03165, EC 4.2.1.75). Catalysed by uroporphyrinogen-III synthase: FB2170_07739.
(7) Uroporphyrinogen III <=> Coproporphyrinogen III. Uroporphyrinogen III <=> Coproporphyrinogen III + 4 CO2 (R03197, EC 4.1.1.37). Catalysed by uroporphyrinogen decarboxylase: FB2170_05165.
(8) Coproporphyrinogen III <=> Protoporphyrinogen IX. Coproporphyrinogen III + Oxygen <=> Protoporphyrinogen IX + 2 CO2 + 2 H2O (R03220, EC 1.3.3.3). Catalysed by coproporphyrinogen III oxidase: FB2170_05175. Alternatively: Coproporphyrinogen III + 2 S-Adenosyl-L-methionine <=> Protoporphyrinogen IX + 2 CO2 + 2 L-Methionine + 2 5'-Deoxyadenosine (R06895, EC 1.3.98.3). Catalysed by oxygen-independent coproporphyrinogen III oxidase: FB2170_03835.
(9) Protoporphyrinogen IX <=> Protoporphyrin. Protoporphyrinogen IX + 3 Acceptor <=> Protoporphyrin + 3 Reduced acceptor (R12605, EC 1.3.99.-). Catalysed by protoporphyrinogen IX oxidase: FB2170_05100.
(10) Protoporphyrin <=> Heme. Protoporphyrin + Fe2+ <=> Heme + 2 H+ (R00310, EC 4.98.1.1). Catalysed by protoporphyrin/coproporphyrin ferrochelatase: FB2170_05140.

## Histidine biosynthesis, PRPP => histidine (module M00026, complete in this genome)
(1) 5-Phospho-alpha-D-ribose 1-diphosphate <=> 1-(5-Phospho-D-ribosyl)-ATP. 1-(5-Phospho-D-ribosyl)-ATP + Diphosphate <=> ATP + 5-Phospho-alpha-D-ribose 1-diphosphate (R01071, EC 2.4.2.17). Catalysed by ATP phosphoribosyltransferase: FB2170_10916.
(2) 1-(5-Phospho-D-ribosyl)-ATP <=> Phosphoribosyl-AMP. 1-(5-Phospho-D-ribosyl)-ATP + H2O <=> Phosphoribosyl-AMP + Diphosphate (R04035, EC 3.6.1.31). Catalysed by phosphoribosyl-AMP cyclohydrolase / phosphoribosyl-ATP pyrophosphohydrolase: FB2170_10966.
(3) Phosphoribosyl-AMP <=> 5-(5-Phospho-D-ribosylaminoformimino)-1-(5-phosphoribosyl)-imidazole-4-carboxamide. Phosphoribosyl-AMP + H2O <=> 5-(5-Phospho-D-ribosylaminoformimino)-1-(5-phosphoribosyl)-imidazole-4-carboxamide (R04037, EC 3.5.4.19). Catalysed by phosphoribosyl-AMP cyclohydrolase / phosphoribosyl-ATP pyrophosphohydrolase: FB2170_10966.
(4) 5-(5-Phospho-D-ribosylaminoformimino)-1-(5-phosphoribosyl)-imidazole-4-carboxamide <=> N-(5'-Phospho-D-1'-ribulosylformimino)-5-amino-1-(5''-phospho-D-ribosyl)-4-imidazolecarboxamide (R04640, EC 5.3.1.16). Catalysed by phosphoribosylformimino-5-aminoimidazole carboxamide ribotide isomerase: FB2170_10946.
(5) N-(5'-Phospho-D-1'-ribulosylformimino)-5-amino-1-(5''-phospho-D-ribosyl)-4-imidazolecarboxamide <=> D-erythro-1-(Imidazol-4-yl)glycerol 3-phosphate. N-(5'-Phospho-D-1'-ribulosylformimino)-5-amino-1-(5''-phospho-D-ribosyl)-4-imidazolecarboxamide + L-Glutamine <=> D-erythro-1-(Imidazol-4-yl)glycerol 3-phosphate + 1-(5'-Phosphoribosyl)-5-amino-4-imidazolecarboxamide + L-Glutamate (R04558, EC 4.3.2.10). Catalysed by imidazole glycerol-phosphate synthase subunit HisF: FB2170_10951; imidazole glycerol-phosphate synthase subunit HisH: FB2170_10936.
(6) D-erythro-1-(Imidazol-4-yl)glycerol 3-phosphate <=> 3-(Imidazol-4-yl)-2-oxopropyl phosphate. D-erythro-1-(Imidazol-4-yl)glycerol 3-phosphate <=> 3-(Imidazol-4-yl)-2-oxopropyl phosphate + H2O (R03457, EC 4.2.1.19). Catalysed by imidazoleglycerol-phosphate dehydratase / histidinol-phosphatase: FB2170_10931.
(7) 3-(Imidazol-4-yl)-2-oxopropyl phosphate <=> L-Histidinol phosphate. L-Histidinol phosphate + 2-Oxoglutarate <=> 3-(Imidazol-4-yl)-2-oxopropyl phosphate + L-Glutamate (R03243, EC 2.6.1.9). Catalysed by histidinol-phosphate aminotransferase: FB2170_10926, FB2170_12386.
(8) L-Histidinol phosphate <=> L-Histidinol. L-Histidinol phosphate + H2O <=> L-Histidinol + Orthophosphate (R03013, EC 3.1.3.15). Catalysed by imidazoleglycerol-phosphate dehydratase / histidinol-phosphatase: FB2170_10931.
(9) L-Histidinol <=> L-Histidinal. L-Histidinol + NAD+ <=> L-Histidinal + NADH + H+ (R03012, EC 1.1.1.23). Catalysed by histidinol dehydrogenase: FB2170_10921.
(10) L-Histidinal <=> L-Histidine. L-Histidinal + H2O + NAD+ <=> L-Histidine + NADH + H+ (R01163, EC 1.1.1.23). Catalysed by histidinol dehydrogenase: FB2170_10921.

## Lysine biosynthesis, DAP aminotransferase pathway, aspartate => lysine (module M00527, complete in this genome)
(1) L-Aspartate <=> 4-Phospho-L-aspartate. ATP + L-Aspartate <=> ADP + 4-Phospho-L-aspartate (R00480, EC 2.7.2.4). Catalysed by aspartate kinase: FB2170_04270; bifunctional aspartokinase / homoserine dehydrogenase 1: FB2170_15118, FB2170_17196.
(2) 4-Phospho-L-aspartate <=> L-Aspartate 4-semialdehyde. L-Aspartate 4-semialdehyde + Orthophosphate + NADP+ <=> 4-Phospho-L-aspartate + NADPH + H+ (R02291, EC 1.2.1.11). Catalysed by aspartate-semialdehyde dehydrogenase: FB2170_06325.
(3) L-Aspartate 4-semialdehyde <=> (2S,4S)-4-Hydroxy-2,3,4,5-tetrahydrodipicolinate. L-Aspartate 4-semialdehyde + Pyruvate <=> (2S,4S)-4-Hydroxy-2,3,4,5-tetrahydrodipicolinate + H2O (R10147, EC 4.3.3.7). Catalysed by 4-hydroxy-tetrahydrodipicolinate synthase: FB2170_13391.
(4) (2S,4S)-4-Hydroxy-2,3,4,5-tetrahydrodipicolinate <=> 2,3,4,5-Tetrahydrodipicolinate. 2,3,4,5-Tetrahydrodipicolinate + NAD+ + H2O <=> (2S,4S)-4-Hydroxy-2,3,4,5-tetrahydrodipicolinate + NADH + H+ (R04198, EC 1.17.1.8). Catalysed by 4-hydroxy-tetrahydrodipicolinate reductase: FB2170_09616. Alternatively: 2,3,4,5-Tetrahydrodipicolinate + NADP+ + H2O <=> (2S,4S)-4-Hydroxy-2,3,4,5-tetrahydrodipicolinate + NADPH + H+ (R04199, EC 1.17.1.8). Catalysed by 4-hydroxy-tetrahydrodipicolinate reductase: FB2170_09616.
(5) 2,3,4,5-Tetrahydrodipicolinate <=> LL-2,6-Diaminoheptanedioate. LL-2,6-Diaminoheptanedioate + 2-Oxoglutarate <=> 2,3,4,5-Tetrahydrodipicolinate + L-Glutamate + H2O (R07613, EC 2.6.1.83). Catalysed by LL-diaminopimelate aminotransferase: FB2170_17101.
(6) LL-2,6-Diaminoheptanedioate <=> meso-2,6-Diaminoheptanedioate (R02735, EC 5.1.1.7). Catalysed by diaminopimelate epimerase: FB2170_13508.
(7) meso-2,6-Diaminoheptanedioate <=> L-Lysine. meso-2,6-Diaminoheptanedioate <=> L-Lysine + CO2 (R00451, EC 4.1.1.20). Catalysed by diaminopimelate decarboxylase: FB2170_00950.

## Deoxyribonucleotide biosynthesis, ADP/GDP/CDP/UDP => dATP/dGTP/dCTP/dUTP (module M00053, complete in this genome)
(1) ADP <=> dADP. dADP + Thioredoxin disulfide + H2O <=> Thioredoxin + ADP (R02017, EC 1.17.4.1). Catalysed by ribonucleoside-diphosphate reductase alpha chain: FB2170_05000, FB2170_06770; ribonucleoside-diphosphate reductase beta chain: FB2170_05005.
(2) dADP <=> dATP. ATP + dADP <=> ADP + dATP (R01137, EC 2.7.4.6). Catalysed by nucleoside-diphosphate kinase: FB2170_09546.
(3) New starting compound: GDP <=> dGDP. dGDP + Thioredoxin disulfide + H2O <=> GDP + Thioredoxin (R02019, EC 1.17.4.1). Catalysed by ribonucleoside-diphosphate reductase alpha chain: FB2170_05000, FB2170_06770; ribonucleoside-diphosphate reductase beta chain: FB2170_05005.
(4) dGDP <=> dGTP. ATP + dGDP <=> ADP + dGTP (R01857, EC 2.7.4.6). Catalysed by nucleoside-diphosphate kinase: FB2170_09546.
(5) New starting compound: CDP <=> dCDP. dCDP + Thioredoxin disulfide + H2O <=> Thioredoxin + CDP (R02024, EC 1.17.4.1). Catalysed by ribonucleoside-diphosphate reductase alpha chain: FB2170_05000, FB2170_06770; ribonucleoside-diphosphate reductase beta chain: FB2170_05005.
(6) dCDP <=> dCTP. ATP + dCDP <=> ADP + dCTP (R02326, EC 2.7.4.6). Catalysed by nucleoside-diphosphate kinase: FB2170_09546.
(7) New starting compound: UDP <=> dUDP. dUDP + Thioredoxin disulfide + H2O <=> Thioredoxin + UDP (R02018, EC 1.17.4.1). Catalysed by ribonucleoside-diphosphate reductase alpha chain: FB2170_05000, FB2170_06770; ribonucleoside-diphosphate reductase beta chain: FB2170_05005.
(8) dUDP <=> dUTP. ATP + dUDP <=> ADP + dUTP (R02331, EC 2.7.4.6). Catalysed by nucleoside-diphosphate kinase: FB2170_09546.

## Gluconeogenesis, oxaloacetate => fructose-6P (module M00003, complete in this genome)
(1) Oxaloacetate <=> Phosphoenolpyruvate. ATP + Oxaloacetate <=> ADP + Phosphoenolpyruvate + CO2 (R00341, EC 4.1.1.49). Catalysed by phosphoenolpyruvate carboxykinase (ATP): FB2170_03045, FB2170_07734.
(2) Phosphoenolpyruvate <=> 2-Phospho-D-glycerate. Reaction R00658 (FB2170_02375), as in step 9 of module M00001.
(3) 2-Phospho-D-glycerate <=> 3-Phospho-D-glycerate. Reaction R01518 (FB2170_16671), as in step 8 of module M00001.
(4) 3-Phospho-D-glycerate <=> 3-Phospho-D-glyceroyl phosphate. Reaction R01512 (FB2170_05870), as in step 7 of module M00001.
(5) 3-Phospho-D-glyceroyl phosphate <=> D-Glyceraldehyde 3-phosphate. Reaction R01061 (FB2170_00180, FB2170_09871, FB2170_13518, FB2170_16516), as in step 6 of module M00001.
(6) D-Glyceraldehyde 3-phosphate <=> Glycerone phosphate. Reaction R01015 (FB2170_01632), as in step 5 of module M00001.
(7) Glycerone phosphate + D-Glyceraldehyde 3-phosphate <=> D-Fructose 1,6-bisphosphate. Reaction R01068 (FB2170_16791), as in step 4 of module M00001.
(8) D-Fructose 1,6-bisphosphate <=> D-Fructose 6-phosphate. D-Fructose 1,6-bisphosphate + H2O <=> D-Fructose 6-phosphate + Orthophosphate (R00762, EC 3.1.3.11). Catalysed by fructose-1,6-bisphosphatase I: FB2170_04280.

## Tryptophan biosynthesis, chorismate => tryptophan (module M00023, complete in this genome)
(1) Chorismate <=> Anthranilate. Chorismate + Ammonia <=> Anthranilate + Pyruvate + H2O (R00985, EC 4.1.3.27). Catalysed by anthranilate synthase component I: FB2170_16281; anthranilate synthase component II: FB2170_16286. Alternatively: Chorismate + L-Glutamine <=> Anthranilate + Pyruvate + L-Glutamate (R00986, EC 4.1.3.27). Catalysed by anthranilate synthase component I: FB2170_16281; anthranilate synthase component II: FB2170_16286.
(2) Anthranilate <=> N-(5-Phospho-D-ribosyl)anthranilate. N-(5-Phospho-D-ribosyl)anthranilate + Diphosphate <=> Anthranilate + 5-Phospho-alpha-D-ribose 1-diphosphate (R01073, EC 2.4.2.18). Catalysed by anthranilate phosphoribosyltransferase: FB2170_16291.
(3) N-(5-Phospho-D-ribosyl)anthranilate <=> 1-(2-Carboxyphenylamino)-1-deoxy-D-ribulose 5-phosphate (R03509, EC 5.3.1.24). Catalysed by phosphoribosylanthranilate isomerase: FB2170_16301.
(4) 1-(2-Carboxyphenylamino)-1-deoxy-D-ribulose 5-phosphate <=> Indoleglycerol phosphate. 1-(2-Carboxyphenylamino)-1-deoxy-D-ribulose 5-phosphate <=> Indoleglycerol phosphate + CO2 + H2O (R03508, EC 4.1.1.48). Catalysed by indole-3-glycerol phosphate synthase: FB2170_16296.
(5) Indoleglycerol phosphate <=> L-Tryptophan. L-Serine + Indoleglycerol phosphate <=> L-Tryptophan + D-Glyceraldehyde 3-phosphate + H2O (R02722, EC 4.2.1.20). Catalysed by tryptophan synthase alpha chain: FB2170_16311; tryptophan synthase beta chain: FB2170_09386, FB2170_16306.

## Threonine biosynthesis, aspartate => homoserine => threonine (module M00018, complete in this genome)
(1) L-Aspartate <=> 4-Phospho-L-aspartate. Reaction R00480 (FB2170_04270, FB2170_15118, FB2170_17196), as in step 1 of module M00527.
(2) 4-Phospho-L-aspartate <=> L-Aspartate 4-semialdehyde. Reaction R02291 (FB2170_06325), as in step 2 of module M00527.
(3) L-Aspartate 4-semialdehyde <=> L-Homoserine. L-Homoserine + NAD+ <=> L-Aspartate 4-semialdehyde + NADH + H+ (R01773, EC 1.1.1.3). Catalysed by bifunctional aspartokinase / homoserine dehydrogenase 1: FB2170_15118, FB2170_17196. Alternatively: L-Homoserine + NADP+ <=> L-Aspartate 4-semialdehyde + NADPH + H+ (R01775, EC 1.1.1.3). Catalysed by bifunctional aspartokinase / homoserine dehydrogenase 1: FB2170_15118, FB2170_17196.
(4) L-Homoserine <=> O-Phospho-L-homoserine. ATP + L-Homoserine <=> ADP + O-Phospho-L-homoserine (R01771, EC 2.7.1.39). Catalysed by homoserine kinase: FB2170_15123.
(5) O-Phospho-L-homoserine <=> L-Threonine. O-Phospho-L-homoserine + H2O <=> L-Threonine + Orthophosphate (R01466, EC 4.2.3.1). Catalysed by threonine synthase: FB2170_15128.

## Lycopene biosynthesis, geranylgeranyl-PP => lycopene (module M00097, complete in this genome)
(1) Geranylgeranyl diphosphate <=> Prephytoene diphosphate. 2 Geranylgeranyl diphosphate <=> Diphosphate + Prephytoene diphosphate (R02065, EC 2.5.1.32). Catalysed by 15-cis-phytoene synthase: FB2170_07629.
(2) Prephytoene diphosphate <=> 15-cis-Phytoene. Prephytoene diphosphate <=> Diphosphate + 15-cis-Phytoene (R04218, EC 2.5.1.32). Catalysed by 15-cis-phytoene synthase: FB2170_07629.
(3) 15-cis-Phytoene <=> 15,9'-dicis-Phytofluene. Reaction R09653. No gene is listed for this step.
(4) 15,9'-dicis-Phytofluene <=> 9,15,9'-tricis-zeta-Carotene. Reaction R09654. No gene is listed for this step.
(5) 9,15,9'-tricis-zeta-Carotene <=> 9,9'-dicis-zeta-Carotene. Reaction R09655. No gene is listed for this step.
(6) 9,9'-dicis-zeta-Carotene <=> 7,9,9'-tricis-Neurosporene. Reaction R09656. No gene is listed for this step.
(7) 7,9,9'-tricis-Neurosporene <=> 7,9,7',9'-tetracis-Lycopene. Reaction R09658. No gene is listed for this step.
(8) 7,9,7',9'-tetracis-Lycopene <=> Lycopene. Reaction R07512. No gene is listed for this step.
(9) From the product of step 2: 15-cis-Phytoene <=> all-trans-Phytofluene. 15-cis-Phytoene + Acceptor <=> all-trans-Phytofluene + Reduced acceptor (R09692, EC 1.3.99.28, 1.3.99.29, 1.3.99.31). Catalysed by phytoene desaturase: FB2170_07624.
(10) all-trans-Phytofluene <=> all-trans-zeta-Carotene. all-trans-Phytofluene + Acceptor <=> all-trans-zeta-Carotene + Reduced acceptor (R04787, EC 1.3.99.28, 1.3.99.29, 1.3.99.31). Catalysed by phytoene desaturase: FB2170_07624.
(11) all-trans-zeta-Carotene <=> all-trans-Neurosporene. all-trans-zeta-Carotene + Reduced acceptor + Oxygen <=> all-trans-Neurosporene + 2 H2O + Acceptor (R04798, EC 1.3.99.26, 1.3.99.28, 1.3.99.31). Catalysed by phytoene desaturase: FB2170_07624.
(12) all-trans-Neurosporene <=> Lycopene. all-trans-Neurosporene + Reduced acceptor + Oxygen <=> Lycopene + Acceptor + 2 H2O (R04800, EC 1.3.99.26, 1.3.99.31). Catalysed by phytoene desaturase: FB2170_07624.

## Denitrification, nitrate => nitrogen (module M00529, complete in this genome)
(1) Nitrate <=> Nitrite. Nitrite + Acceptor + H2O <=> Nitrate + Reduced acceptor (R00798, EC 1.7.99.-). Catalysed by nitrate reductase (cytochrome): FB2170_03755; nitrate reductase (cytochrome), electron transfer subunit: FB2170_03750.
* Alternative to step 1: Nitrate <=> Nitrite. 2 Ferrocytochrome + Nitrate <=> 2 Ferricytochrome + Nitrite + H2O (R03071, EC 1.9.6.1). Catalysed by nitrate reductase (cytochrome): FB2170_03755.
(2) Nitrite <=> Nitric oxide. Nitric oxide + H2O + Ferricytochrome c <=> Nitrite + Ferrocytochrome c + H+ (R00783, EC 1.7.2.1). Catalysed by nitrite reductase (NO-forming): FB2170_14923. Alternatively: Nitric oxide + H2O + Oxidized azurin <=> Nitrite + Reduced azurin + H+ (R00785, EC 1.7.2.1). Catalysed by nitrite reductase (NO-forming): FB2170_14923.
